A KEGG organism pathway
Organism: Rathayibacter toxicus 70137 (Prokaryotes > Bacteria > Actinomycetota > Rathayibacter)
Genes are placed on KEGG's reference pathway by orthology. The organism may not use every step.

Reaction sequence 1:
(1) Pyruvate => (S)-2-Acetolactate. (S)-2-Acetolactate + CO2 <=> 2 Pyruvate (R00226, EC 2.2.1.6). Catalysed by acetolactate synthase I/II/III large subunit: TI83_04135; acetolactate synthase I/III small subunit: TI83_04140.
(2) (S)-2-Acetolactate <=> 3-Hydroxy-3-methyl-2-oxobutanoic acid (R05071, EC 1.1.1.86). Catalysed by ketol-acid reductoisomerase: TI83_04145.
(3) 3-Hydroxy-3-methyl-2-oxobutanoic acid => (R)-2,3-Dihydroxy-3-methylbutanoate. (R)-2,3-Dihydroxy-3-methylbutanoate + NADP+ <=> 3-Hydroxy-3-methyl-2-oxobutanoic acid + NADPH + H+ (R04440, EC 1.1.1.86). Catalysed by ketol-acid reductoisomerase: TI83_04145.
  Alternative to steps 2-3: (S)-2-Acetolactate => (R)-2,3-Dihydroxy-3-methylbutanoate. (R)-2,3-Dihydroxy-3-methylbutanoate + NADP+ <=> (S)-2-Acetolactate + NADPH + H+ (R04439, EC 1.1.1.86). Catalysed by ketol-acid reductoisomerase: TI83_04145.
(4) (R)-2,3-Dihydroxy-3-methylbutanoate => 3-Methyl-2-oxobutanoic acid. (R)-2,3-Dihydroxy-3-methylbutanoate <=> 3-Methyl-2-oxobutanoic acid + H2O (R04441, EC 4.2.1.9). Catalysed by dihydroxy-acid dehydratase: TI83_04130.
(5) 3-Methyl-2-oxobutanoic acid <=> L-Valine. L-Valine + 2-Oxoglutarate <=> 3-Methyl-2-oxobutanoic acid + L-Glutamate (R01214, EC 2.6.1.42). Catalysed by branched-chain amino acid aminotransferase: TI83_04195.
(6) New starting compound: 2-Oxobutanoate => (S)-2-Aceto-2-hydroxybutanoate. Pyruvate + 2-Oxobutanoate <=> (S)-2-Aceto-2-hydroxybutanoate + CO2 (R08648, EC 2.2.1.6). Catalysed by acetolactate synthase I/II/III large subunit: TI83_04135; acetolactate synthase I/III small subunit: TI83_04140.
(7) (S)-2-Aceto-2-hydroxybutanoate <=> (R)-3-Hydroxy-3-methyl-2-oxopentanoate (R05069, EC 1.1.1.86). Catalysed by ketol-acid reductoisomerase: TI83_04145.
(8) (R)-3-Hydroxy-3-methyl-2-oxopentanoate => (R)-2,3-Dihydroxy-3-methylpentanoate. (R)-2,3-Dihydroxy-3-methylpentanoate + NADP+ <=> (R)-3-Hydroxy-3-methyl-2-oxopentanoate + NADPH + H+ (R05068, EC 1.1.1.86). Catalysed by ketol-acid reductoisomerase: TI83_04145.
(9) (R)-2,3-Dihydroxy-3-methylpentanoate => (S)-3-Methyl-2-oxopentanoic acid. (R)-2,3-Dihydroxy-3-methylpentanoate <=> (S)-3-Methyl-2-oxopentanoic acid + H2O (R05070, EC 4.2.1.9). Catalysed by dihydroxy-acid dehydratase: TI83_04130.
(10) (S)-3-Methyl-2-oxopentanoic acid <=> L-Isoleucine. L-Isoleucine + 2-Oxoglutarate <=> (S)-3-Methyl-2-oxopentanoic acid + L-Glutamate (R02199, EC 2.6.1.42). Catalysed by branched-chain amino acid aminotransferase: TI83_04195.

Reaction sequence 2:
(1) Oxaloacetate + Acetyl-CoA => Citrate. Citrate + CoA <=> Acetyl-CoA + H2O + Oxaloacetate (R00351, EC 2.3.3.1). Catalysed by citrate synthase: TI83_08100.
(2) Citrate => Isocitrate. Citrate <=> cis-Aconitate + H2O (R01325, EC 4.2.1.3). Catalysed by aconitate hydratase: acnA (TI83_06300). Then: Isocitrate <=> cis-Aconitate + H2O (R01900, EC 4.2.1.3). Catalysed by aconitate hydratase: acnA. Alternatively: Citrate <=> Isocitrate (R01324, EC 4.2.1.3). Catalysed by aconitate hydratase: acnA.
(3) Isocitrate => 2-Oxoglutarate. Isocitrate + NADP+ <=> Oxalosuccinate + NADPH + H+ (R01899, EC 1.1.1.42). Catalysed by isocitrate dehydrogenase: TI83_03105. Then: Oxalosuccinate <=> 2-Oxoglutarate + CO2 (R00268, EC 1.1.1.42). Catalysed by isocitrate dehydrogenase: TI83_03105. Alternatively: Isocitrate + NADP+ <=> 2-Oxoglutarate + CO2 + NADPH + H+ (R00267, EC 1.1.1.42). Catalysed by isocitrate dehydrogenase: TI83_03105.

Reaction sequence 3:
(1) 3-Methyl-2-oxobutanoic acid + Acetyl-CoA => alpha-Isopropylmalate. alpha-Isopropylmalate + CoA <=> Acetyl-CoA + 3-Methyl-2-oxobutanoic acid + H2O (R01213, EC 2.3.3.13). Catalysed by 2-isopropylmalate synthase: TI83_05240.
(2) alpha-Isopropylmalate => (2R,3S)-3-Isopropylmalate. alpha-Isopropylmalate <=> 2-Isopropylmaleate + H2O (R03968, EC 4.2.1.33). Catalysed by 3-isopropylmalate/(R)-2-methylmalate dehydratase large subunit: TI83_07615; 3-isopropylmalate/(R)-2-methylmalate dehydratase small subunit: TI83_07610. Then: (2R,3S)-3-Isopropylmalate <=> 2-Isopropylmaleate + H2O (R04001, EC 4.2.1.33). Catalysed by 3-isopropylmalate/(R)-2-methylmalate dehydratase large subunit: TI83_07615; 3-isopropylmalate/(R)-2-methylmalate dehydratase small subunit: TI83_07610.
(3) (2R,3S)-3-Isopropylmalate => 4-Methyl-2-oxopentanoate. (2R,3S)-3-Isopropylmalate + NAD+ <=> (2S)-2-Isopropyl-3-oxosuccinate + NADH + H+ (R04426, EC 1.1.1.85). Catalysed by 3-isopropylmalate dehydrogenase: TI83_04190. Then: 4-Methyl-2-oxopentanoate + CO2 <=> (2S)-2-Isopropyl-3-oxosuccinate (R01652). Non-enzymatic.

Reaction sequence 4 (genes listed for only part of it):
(1) L-Glutamate => N-Acetyl-L-glutamate. Acetyl-CoA + L-Glutamate <=> CoA + N-Acetyl-L-glutamate (R00259, EC 2.3.1.1). Catalysed by amino-acid N-acetyltransferase: TI83_10325; glutamate N-acetyltransferase / amino-acid N-acetyltransferase: TI83_04605.
(2) N-Acetyl-L-glutamate => N-Acetyl-L-glutamate 5-phosphate. Reaction R02649. No gene is listed for this step.
(3) N-Acetyl-L-glutamate 5-phosphate => N-Acetyl-L-glutamate 5-semialdehyde. N-Acetyl-L-glutamate 5-semialdehyde + Orthophosphate + NADP+ <=> N-Acetyl-L-glutamate 5-phosphate + NADPH + H+ (R03443, EC 1.2.1.38). Catalysed by N-acetyl-gamma-glutamyl-phosphate reductase: TI83_04600.
(4) N-Acetyl-L-glutamate 5-semialdehyde => N-Acetylornithine. N-Acetylornithine + 2-Oxoglutarate <=> N-Acetyl-L-glutamate 5-semialdehyde + L-Glutamate (R02283, EC 2.6.1.11). Catalysed by acetylornithine/N-succinyldiaminopimelate aminotransferase: TI83_04615.
(5) N-Acetylornithine => L-Ornithine. N-Acetylornithine + L-Glutamate <=> L-Ornithine + N-Acetyl-L-glutamate (R02282, EC 2.3.1.35). Catalysed by glutamate N-acetyltransferase / amino-acid N-acetyltransferase: TI83_04605.

Reaction sequence 5 (genes listed for only part of it):
(1) Pyruvate => (R)-2-Methylmalate. Reaction R07399. No gene is listed for this step.
(2) (R)-2-Methylmalate => 2-Methylmaleate. (R)-2-Methylmalate <=> 2-Methylmaleate + H2O (R03896, EC 4.2.1.35). Catalysed by 3-isopropylmalate/(R)-2-methylmalate dehydratase large subunit: TI83_07615; 3-isopropylmalate/(R)-2-methylmalate dehydratase small subunit: TI83_07610.
(3) 2-Methylmaleate => D-erythro-3-Methylmalate. 2-Methylmaleate + H2O <=> D-erythro-3-Methylmalate (R03898, EC 4.2.1.35). Catalysed by 3-isopropylmalate/(R)-2-methylmalate dehydratase large subunit: TI83_07615; 3-isopropylmalate/(R)-2-methylmalate dehydratase small subunit: TI83_07610.
(4) D-erythro-3-Methylmalate => 2-Oxobutanoate. 2-Oxobutanoate + CO2 + NADH + H+ <=> D-erythro-3-Methylmalate + NAD+ (R00994, EC 1.1.1.85). Catalysed by 3-isopropylmalate dehydrogenase: TI83_04190.

Further reactions:
  L-Aspartate => 4-Phospho-L-aspartate. ATP + L-Aspartate <=> ADP + 4-Phospho-L-aspartate (R00480, EC 2.7.2.4). Catalysed by aspartate kinase: TI83_09445.
  4-Phospho-L-aspartate => L-Aspartate 4-semialdehyde. L-Aspartate 4-semialdehyde + Orthophosphate + NADP+ <=> 4-Phospho-L-aspartate + NADPH + H+ (R02291, EC 1.2.1.11). Catalysed by aspartate-semialdehyde dehydrogenase: TI83_09440.
  Links 2-Oxoglutarate + L-Phenylalanine and L-Glutamate + Phenylpyruvate. L-Phenylalanine + 2-Oxoglutarate <=> Phenylpyruvate + L-Glutamate (R00694, EC 2.6.1.1). Catalysed by aspartate aminotransferase: TI83_09750.
  Links 2-Oxoglutarate + L-Tyrosine and L-Glutamate + 3-(4-Hydroxyphenyl)pyruvate. L-Tyrosine + 2-Oxoglutarate <=> 3-(4-Hydroxyphenyl)pyruvate + L-Glutamate (R00734, EC 2.6.1.1). Catalysed by aspartate aminotransferase: TI83_09750.
  2-Oxoglutarate => Succinyl-CoA. 2-Oxoglutarate + CoA + NAD+ <=> Succinyl-CoA + CO2 + NADH + H+ (R08549, EC 1.2.1.105). Catalysed by dihydrolipoyl dehydrogenase: TI83_00490; multifunctional 2-oxoglutarate metabolism enzyme: kgd (TI83_08480).
  2-Oxoadipate => Glutaryl-CoA. 2-Oxoadipate + CoA + NAD+ <=> Glutaryl-CoA + CO2 + NADH + H+ (R01933, EC 1.2.1.-). Catalysed by dihydrolipoyl dehydrogenase: TI83_00490.
  2-Oxoadipate <=> L-2-Aminoadipate. L-2-Aminoadipate + 2-Oxoglutarate <=> 2-Oxoadipate + L-Glutamate (R01939, EC 2.6.1.39). Catalysed by 2-aminoadipate transaminase: TI83_00975.
  Pyruvate => Acetyl-CoA. Pyruvate + CoA + NAD+ <=> Acetyl-CoA + CO2 + NADH + H+ (R00209, EC 1.2.1.104). Catalysed by pyruvate dehydrogenase E1 component: TI83_05410; dihydrolipoyl dehydrogenase: TI83_00490; pyruvate dehydrogenase E2 component (dihydrolipoyllysine-residue acetyltransferase): TI83_06215.
  3-Methyl-2-oxobutanoic acid => 2-Methylpropanoyl-CoA. 3-Methyl-2-oxobutanoic acid + CoA + NAD+ <=> 2-Methylpropanoyl-CoA + CO2 + NADH + H+ (R01210, EC 1.2.1.25). Catalysed by 2-oxoisovalerate dehydrogenase E1 component subunit alpha: TI83_01585; 2-oxoisovalerate dehydrogenase E1 component subunit beta: TI83_01590, TI83_04745; dihydrolipoyl dehydrogenase: TI83_00490; 2-oxoisovalerate dehydrogenase E2 component (dihydrolipoyl transacylase): TI83_01595.
  2-Oxobutanoate <=> (S)-2-Aminobutanoate. (S)-2-Aminobutanoate + 2-Oxoglutarate <=> 2-Oxobutanoate + L-Glutamate (R10991, EC 2.6.1.42). Catalysed by branched-chain amino acid aminotransferase: TI83_04195.
  (S)-3-Methyl-2-oxopentanoic acid => (S)-2-Methylbutanoyl-CoA. (S)-3-Methyl-2-oxopentanoic acid + CoA + NAD+ <=> (S)-2-Methylbutanoyl-CoA + CO2 + NADH + H+ (R03171, EC 1.2.1.25). Catalysed by 2-oxoisovalerate dehydrogenase E1 component subunit alpha: TI83_01585; 2-oxoisovalerate dehydrogenase E1 component subunit beta: TI83_01590, TI83_04745; dihydrolipoyl dehydrogenase: TI83_00490; 2-oxoisovalerate dehydrogenase E2 component (dihydrolipoyl transacylase): TI83_01595.
  Oxaloacetate <=> L-Aspartate. L-Aspartate + 2-Oxoglutarate <=> Oxaloacetate + L-Glutamate (R00355, EC 2.6.1.1). Catalysed by aspartate aminotransferase: TI83_09750.
  alpha-Isopropylmalate => (2R,3S)-3-Isopropylmalate. (2R,3S)-3-Isopropylmalate <=> alpha-Isopropylmalate (R10170, EC 4.2.1.33). Catalysed by 3-isopropylmalate/(R)-2-methylmalate dehydratase large subunit: TI83_07615; 3-isopropylmalate/(R)-2-methylmalate dehydratase small subunit: TI83_07610.
  (2R,3S)-3-Isopropylmalate => 4-Methyl-2-oxopentanoate. (2R,3S)-3-Isopropylmalate + NAD+ <=> 4-Methyl-2-oxopentanoate + CO2 + NADH + H+ (R10052, EC 1.1.1.85). Catalysed by 3-isopropylmalate dehydrogenase: TI83_04190.
  4-Methyl-2-oxopentanoate <=> L-Leucine. L-Leucine + 2-Oxoglutarate <=> 4-Methyl-2-oxopentanoate + L-Glutamate (R01090, EC 2.6.1.42). Catalysed by branched-chain amino acid aminotransferase: TI83_04195.
  4-Methyl-2-oxopentanoate => 3-Methylbutanoyl-CoA. 4-Methyl-2-oxopentanoate + CoA + NAD+ <=> 3-Methylbutanoyl-CoA + CO2 + NADH + H+ (R01651, EC 1.2.1.25). Catalysed by 2-oxoisovalerate dehydrogenase E1 component subunit alpha: TI83_01585; 2-oxoisovalerate dehydrogenase E1 component subunit beta: TI83_01590, TI83_04745; dihydrolipoyl dehydrogenase: TI83_00490; 2-oxoisovalerate dehydrogenase E2 component (dihydrolipoyl transacylase): TI83_01595.
  L-Alanine <=> Pyruvate. L-Alanine + Glyoxylate <=> Pyruvate + Glycine (R00369, EC 2.6.1.-). Catalysed by 2-aminoadipate transaminase: TI83_00975.
  2-(2'-Methylthio)ethylmalic acid <=> 3-(2'-Methylthio)ethylmalic acid (R08620, EC 4.2.1.170). Catalysed by 3-isopropylmalate/(R)-2-methylmalate dehydratase large subunit: TI83_07615.
  Links 2-Oxo-5-methylthiopentanoic acid and Homomethionine. 2-Oxo-5-methylthiopentanoic acid + L-Amino acid <=> Homomethionine + 2-Oxo acid (R08622, EC 2.6.1.-). Catalysed by branched-chain amino acid aminotransferase: TI83_04195.
  2-(3'-Methylthio)propylmalic acid <=> 3-(3'-Methylthio)propylmalic acid (R08624, EC 4.2.1.170). Catalysed by 3-isopropylmalate/(R)-2-methylmalate dehydratase large subunit: TI83_07615.
  Links 2-Oxo-6-methylthiohexanoic acid and Dihomomethionine. 2-Oxo-6-methylthiohexanoic acid + L-Amino acid <=> Dihomomethionine + 2-Oxo acid (R08626, EC 2.6.1.-). Catalysed by branched-chain amino acid aminotransferase: TI83_04195.
  2-(4'-Methylthio)butylmalic acid <=> 3-(4'-Methylthio)butylmalic acid (R08628, EC 4.2.1.170). Catalysed by 3-isopropylmalate/(R)-2-methylmalate dehydratase large subunit: TI83_07615.
  2-(5'-Methylthio)pentylmalic acid <=> 3-(5'-Methylthio)pentylmalic acid (R08634, EC 4.2.1.170). Catalysed by 3-isopropylmalate/(R)-2-methylmalate dehydratase large subunit: TI83_07615.
  2-(6'-Methylthio)hexylmalic acid <=> 3-(6'-Methylthio)hexylmalic acid (R08641, EC 4.2.1.170). Catalysed by 3-isopropylmalate/(R)-2-methylmalate dehydratase large subunit: TI83_07615.
  2-(7'-Methylthio)heptylmalic acid <=> 3-(7'-Methylthio)heptylmalic acid (R08645, EC 4.2.1.170). Catalysed by 3-isopropylmalate/(R)-2-methylmalate dehydratase large subunit: TI83_07615.

This pathway is 2-Oxocarboxylic acid metabolism - Rathayibacter toxicus 70137.
KEGG pathway rtx01210
Class: Pathway map

Modules complete in this genome:
  Valine/isoleucine biosynthesis, pyruvate => valine / 2-oxobutanoate => isoleucine (M00019)
  Citrate cycle, first carbon oxidation, oxaloacetate => 2-oxoglutarate (M00010)
  Citrate cycle, second carbon oxidation, 2-oxoglutarate => oxaloacetate (M00011)
  Leucine biosynthesis, 2-oxoisovalerate => 2-oxoisocaproate (M00432)
  Pyruvate oxidation, pyruvate => acetyl-CoA (M00307)
